# Nucleotide metabolism - Pleomorphomonas sp. SM30
KEGG pathway pleo01232
Organism: Pleomorphomonas sp. SM30 (Prokaryotes > Bacteria > Alphaproteobacteria > Pleomorphomonas)
Derived from the reference map by orthology, which does not show that the pathway is active here.
Class: Pathway map

Guanine ribonucleotide biosynthesis, IMP => GDP,GTP (module M00050, complete in this genome)
1. IMP => Xanthosine 5'-phosphate. IMP + NAD+ + H2O <=> Xanthosine 5'-phosphate + NADH + H+ (R01130, EC 1.1.1.205). Catalysed by IMP dehydrogenase: guaB (OHA_1_01053).
2. Xanthosine 5'-phosphate => GMP. ATP + Xanthosine 5'-phosphate + Ammonia <=> AMP + Diphosphate + GMP (R01230, EC 6.3.5.2). Catalysed by GMP synthase (glutamine-hydrolysing): guaA_1 (OHA_1_01047), guaA_2 (OHA_1_03319). Alternatively: ATP + Xanthosine 5'-phosphate + L-Glutamine + H2O <=> AMP + Diphosphate + GMP + L-Glutamate (R01231, EC 6.3.5.2). Catalysed by GMP synthase (glutamine-hydrolysing): guaA_1, guaA_2.
3. GMP <=> GDP. ATP + GMP <=> ADP + GDP (R00332, EC 2.7.4.8). Catalysed by guanylate kinase: gmk (OHA_1_00839).
4. GDP <=> GTP. ATP + GDP <=> ADP + GTP (R00330, EC 2.7.4.6). Catalysed by nucleoside-diphosphate kinase: ndk (OHA_1_01013).

Pyrimidine ribonucleotide biosynthesis, UMP => UDP/UTP,CDP/CTP (module M00052, complete in this genome)
1. UMP <=> UDP. ATP + UMP <=> ADP + UDP (R00158, EC 2.7.4.22). Catalysed by uridylate kinase: pyrH (OHA_1_00122).
2. UDP <=> UTP. ATP + UDP <=> ADP + UTP (R00156, EC 2.7.4.6). Catalysed by nucleoside-diphosphate kinase: ndk.
3. UTP => CTP. ATP + UTP + Ammonia <=> ADP + Orthophosphate + CTP (R00571, EC 6.3.4.2). Catalysed by CTP synthase: pyrG (OHA_1_00609). Alternatively: ATP + UTP + L-Glutamine + H2O <=> ADP + Orthophosphate + CTP + L-Glutamate (R00573, EC 6.3.4.2). Catalysed by CTP synthase: pyrG.
4. CTP <=> CDP. ATP + CDP <=> ADP + CTP (R00570, EC 2.7.4.6). Catalysed by nucleoside-diphosphate kinase: ndk.

Adenine ribonucleotide degradation, AMP => Urate (module M00958, complete in this genome)
1. AMP => IMP. Reaction R00181. No gene is listed for this step.
2. IMP => Inosine. IMP + H2O <=> Inosine + Orthophosphate (R01126, EC 3.1.3.5). Catalysed by 5'/3'-nucleotidase: surE_1 (OHA_1_00624), surE_2 (OHA_1_01698); 5'-nucleotidase / UDP-sugar diphosphatase: yfkN (OHA_1_03493).
3. From the substrate of step 1: AMP => Adenosine. AMP + H2O <=> Adenosine + Orthophosphate (R00183, EC 3.1.3.5). Catalysed by 5'/3'-nucleotidase: surE_1, surE_2; 5'-nucleotidase / UDP-sugar diphosphatase: yfkN.
4. Adenosine => Inosine. Adenosine + H2O <=> Inosine + Ammonia (R01560, EC 3.5.4.4). Catalysed by adenosine deaminase: add2 (OHA_1_02794); purine-nucleoside/S-methyl-5'-thioadenosine phosphorylase / adenosine deaminase: yfiH (OHA_1_02217).
5. Inosine <=> Hypoxanthine. Inosine + Orthophosphate <=> Hypoxanthine + alpha-D-Ribose 1-phosphate (R01863, EC 2.4.2.1). Catalysed by purine-nucleoside phosphorylase: punA (OHA_1_02799); purine-nucleoside/S-methyl-5'-thioadenosine phosphorylase / adenosine deaminase: yfiH.
6. Hypoxanthine => Xanthine. Hypoxanthine + NAD+ + H2O <=> Xanthine + NADH + H+ (R01768, EC 1.17.1.4). Catalysed by xanthine dehydrogenase small subunit: hcrC (OHA_1_00579); xanthine dehydrogenase large subunit: xdhA (OHA_1_00580).
7. Xanthine => Urate. Xanthine + NAD+ + H2O <=> Urate + NADH + H+ (R02103, EC 1.17.1.4). Catalysed by xanthine dehydrogenase small subunit: hcrC; xanthine dehydrogenase large subunit: xdhA.

Adenine ribonucleotide biosynthesis, IMP => ADP,ATP (module M00049, complete in this genome)
1. IMP => N6-(1,2-Dicarboxyethyl)-AMP. GTP + IMP + L-Aspartate <=> GDP + Orthophosphate + N6-(1,2-Dicarboxyethyl)-AMP (R01135, EC 6.3.4.4). Catalysed by adenylosuccinate synthase: purA (OHA_1_03727).
2. N6-(1,2-Dicarboxyethyl)-AMP => AMP. N6-(1,2-Dicarboxyethyl)-AMP <=> Fumarate + AMP (R01083, EC 4.3.2.2). Catalysed by adenylosuccinate lyase: fumC (OHA_1_00027).
3. AMP <=> ADP. ATP + AMP <=> 2 ADP (R00127, EC 2.7.4.3). Catalysed by adenylate kinase: adk (OHA_1_01261).
4. ADP <=> ATP. ATP + NDP <=> ADP + Nucleoside triphosphate (R00331, EC 2.7.4.6). Catalysed by nucleoside-diphosphate kinase: ndk.

Guanine ribonucleotide degradation, GMP => Urate (module M00959, complete in this genome)
1. GMP => Guanosine. GMP + H2O <=> Guanosine + Orthophosphate (R01227, EC 3.1.3.5). Catalysed by 5'/3'-nucleotidase: surE_1, surE_2; 5'-nucleotidase / UDP-sugar diphosphatase: yfkN.
2. Guanosine <=> Guanine. Guanosine + Orthophosphate <=> Guanine + alpha-D-Ribose 1-phosphate (R02147, EC 2.4.2.1). Catalysed by purine-nucleoside phosphorylase: punA; purine-nucleoside/S-methyl-5'-thioadenosine phosphorylase / adenosine deaminase: yfiH.
3. Guanine => Xanthine. Guanine + H2O <=> Xanthine + Ammonia (R01676, EC 3.5.4.3). Catalysed by guanine deaminase: guaD_2 (OHA_1_01720).
4. Xanthine => Urate. Reaction R02103 (hcrC, xdhA), as in step 7 of module M00958.

Deoxyribonucleotide biosynthesis, ADP/GDP/CDP/UDP => dATP/dGTP/dCTP/dUTP (module M00053, partly present)
1. ADP => dADP. dADP + Thioredoxin disulfide + H2O <=> Thioredoxin + ADP (R02017, EC 1.17.4.1). Catalysed by ribonucleoside-diphosphate reductase alpha chain: nrdJ (OHA_1_00289).
2. dADP <=> dATP. ATP + dADP <=> ADP + dATP (R01137, EC 2.7.4.6). Catalysed by nucleoside-diphosphate kinase: ndk.
3. New starting compound: GDP => dGDP. dGDP + Thioredoxin disulfide + H2O <=> GDP + Thioredoxin (R02019, EC 1.17.4.1). Catalysed by ribonucleoside-diphosphate reductase alpha chain: nrdJ.
4. dGDP <=> dGTP. ATP + dGDP <=> ADP + dGTP (R01857, EC 2.7.4.6). Catalysed by nucleoside-diphosphate kinase: ndk.
5. New starting compound: CDP => dCDP. dCDP + Thioredoxin disulfide + H2O <=> Thioredoxin + CDP (R02024, EC 1.17.4.1). Catalysed by ribonucleoside-diphosphate reductase alpha chain: nrdJ.
6. dCDP <=> dCTP. ATP + dCDP <=> ADP + dCTP (R02326, EC 2.7.4.6). Catalysed by nucleoside-diphosphate kinase: ndk.
7. New starting compound: UDP <=> dUDP. dUDP + Thioredoxin disulfide + H2O <=> Thioredoxin + UDP (R02018, EC 1.17.4.1). Catalysed by ribonucleoside-diphosphate reductase alpha chain: nrdJ.
8. dUDP <=> dUTP. ATP + dUDP <=> ADP + dUTP (R02331, EC 2.7.4.6). Catalysed by nucleoside-diphosphate kinase: ndk.

Pyrimidine deoxyribonucleotide biosynthesis, UDP => dTTP (module M00938, partly present)
1. UDP <=> dUDP. Reaction R02018 (nrdJ), as in step 7 of module M00053.
2. dUDP <=> dUTP. Reaction R02331 (ndk), as in step 8 of module M00053.
3. dUTP => dUMP. dUTP + H2O <=> dUMP + Diphosphate (R02100, EC 3.6.1.23). Catalysed by dUTP diphosphatase: dut (OHA_1_02991).
4. dUMP => dTMP. dUMP + 5,10-Methylenetetrahydrofolate <=> Dihydrofolate + dTMP (R02101, EC 2.1.1.45). Catalysed by thymidylate synthase: thyA (OHA_1_04181).
5. dTMP => dTDP. ATP + dTMP <=> ADP + dTDP (R02094, EC 2.7.4.9). Catalysed by dTMP kinase: tmk (OHA_1_00830).
6. dTDP <=> dTTP. ATP + dTDP <=> ADP + dTTP (R02093, EC 2.7.4.6). Catalysed by nucleoside-diphosphate kinase: ndk.

Further reactions
AMP => Adenine. AMP + H2O <=> Adenine + D-Ribose 5-phosphate (R00182, EC 3.2.2.4). Catalysed by AMP nucleosidase: amn (OHA_1_01794).
Adenine <=> AMP. AMP + Diphosphate <=> Adenine + 5-Phospho-alpha-D-ribose 1-diphosphate (R00190, EC 2.4.2.7). Catalysed by adenine phosphoribosyltransferase: apt (OHA_1_04124).
Adenine => Hypoxanthine. Adenine + H2O <=> Hypoxanthine + Ammonia (R01244, EC 3.5.4.2). Catalysed by adenine deaminase: ade (OHA_1_01949).
Hypoxanthine => IMP. IMP + Diphosphate <=> Hypoxanthine + 5-Phospho-alpha-D-ribose 1-diphosphate (R01132, EC 2.4.2.8). Catalysed by hypoxanthine phosphoribosyltransferase: hpt (OHA_1_02731).
dGTP => Deoxyguanosine. dGTP + H2O <=> Deoxyguanosine + Triphosphate (R01856, EC 3.1.5.1). Catalysed by dGTPase: dgt (OHA_1_01180).
dGMP => Deoxyguanosine. dGMP + H2O <=> Deoxyguanosine + Orthophosphate (R01968, EC 3.1.3.5, 3.1.3.89). Catalysed by 5'/3'-nucleotidase: surE_1, surE_2; 5'-nucleotidase: OHA_1_00606; 5'-nucleotidase / UDP-sugar diphosphatase: yfkN.
Deoxyguanosine <=> Guanine. Deoxyguanosine + Orthophosphate <=> Guanine + 2-Deoxy-D-ribose 1-phosphate (R01969, EC 2.4.2.1). Catalysed by purine-nucleoside phosphorylase: punA.
Guanine => GMP. GMP + Diphosphate <=> Guanine + 5-Phospho-alpha-D-ribose 1-diphosphate (R01229, EC 2.4.2.22, 2.4.2.8). Catalysed by hypoxanthine phosphoribosyltransferase: hpt; xanthine phosphoribosyltransferase: gpt (OHA_1_00058).
dGMP <=> dGDP. ATP + dGMP <=> ADP + dGDP (R02090, EC 2.7.4.8). Catalysed by guanylate kinase: gmk.
Cytosine => Uracil. Cytosine + H2O <=> Uracil + Ammonia (R00974, EC 3.5.4.1). Catalysed by cytosine/creatinine deaminase: codA_1 (OHA_1_02443), codA_2 (OHA_1_02810), codA (OHA_2_00017).
Uracil => UMP. UMP + Diphosphate <=> Uracil + 5-Phospho-alpha-D-ribose 1-diphosphate (R00966, EC 2.4.2.9). Catalysed by uracil phosphoribosyltransferase: upp (OHA_1_02793).
UMP => Uridine. UMP + H2O <=> Uridine + Orthophosphate (R00963, EC 3.1.3.5). Catalysed by 5'/3'-nucleotidase: surE_1, surE_2; 5'-nucleotidase / UDP-sugar diphosphatase: yfkN.
CMP => Cytidine. CMP + H2O <=> Cytidine + Orthophosphate (R00511, EC 3.1.3.5). Catalysed by 5'/3'-nucleotidase: surE_1, surE_2; 5'-nucleotidase / UDP-sugar diphosphatase: yfkN.
CMP <=> CDP. ATP + CMP <=> ADP + CDP (R00512, EC 2.7.4.25). Catalysed by CMP/dCMP kinase: cmk (OHA_1_02965).
Cytidine => Uridine. Cytidine + H2O <=> Uridine + Ammonia (R01878, EC 3.5.4.5). Catalysed by cytidine deaminase: cdd (OHA_1_02800).
dUMP => dUDP. ATP + dUMP <=> ADP + dUDP (R02098, EC 2.7.4.9). Catalysed by dTMP kinase: tmk.
dUMP => Deoxyuridine. dUMP + H2O <=> Deoxyuridine + Orthophosphate (R02102, EC 3.1.3.5, 3.1.3.89). Catalysed by 5'/3'-nucleotidase: surE_1, surE_2; 5'-nucleotidase: OHA_1_00606; 5'-nucleotidase / UDP-sugar diphosphatase: yfkN.
dCMP => Deoxycytidine. dCMP + H2O <=> Deoxycytidine + Orthophosphate (R01664, EC 3.1.3.5, 3.1.3.89). Catalysed by 5'/3'-nucleotidase: surE_1, surE_2; 5'-nucleotidase: OHA_1_00606; 5'-nucleotidase / UDP-sugar diphosphatase: yfkN.
dCMP <=> dCDP. ATP + dCMP <=> ADP + dCDP (R01665, EC 2.7.4.25). Catalysed by CMP/dCMP kinase: cmk.
Deoxycytidine => Deoxyuridine. Deoxycytidine + H2O <=> Deoxyuridine + Ammonia (R02485, EC 3.5.4.5). Catalysed by cytidine deaminase: cdd.
dCTP => dUTP. dCTP + H2O <=> dUTP + Ammonia (R02325, EC 3.5.4.13). Catalysed by dCTP deaminase: OHA_1_02361.
dTMP => Thymidine. dTMP + H2O <=> Thymidine + Orthophosphate (R01569, EC 3.1.3.5, 3.1.3.89). Catalysed by 5'/3'-nucleotidase: surE_1, surE_2; 5'-nucleotidase: OHA_1_00606; 5'-nucleotidase / UDP-sugar diphosphatase: yfkN.
Thymidine <=> Thymine. Thymidine + Orthophosphate <=> Thymine + 2-Deoxy-D-ribose 1-phosphate (R01570, EC 2.4.2.4). Catalysed by thymidine phosphorylase: deoA (OHA_1_02796).
dTTP => dTMP. dTTP + H2O <=> dTMP + Diphosphate (R11323, EC 3.6.1.9, 3.6.1.-). Catalysed by nucleoside triphosphate diphosphatase: mazG (OHA_1_00905); nucleoside triphosphate pyrophosphatase: yceF (OHA_1_02997), yhdE (OHA_1_03850).
Adenosine <=> Adenine. Adenosine + Orthophosphate <=> Adenine + alpha-D-Ribose 1-phosphate (R01561, EC 2.4.2.1). Catalysed by purine-nucleoside phosphorylase: punA; purine-nucleoside/S-methyl-5'-thioadenosine phosphorylase / adenosine deaminase: yfiH.
Xanthine => Xanthosine 5'-phosphate. Xanthosine 5'-phosphate + Diphosphate <=> Xanthine + 5-Phospho-alpha-D-ribose 1-diphosphate (R02142, EC 2.4.2.22, 2.4.2.8). Catalysed by hypoxanthine phosphoribosyltransferase: hpt; xanthine phosphoribosyltransferase: gpt.
Xanthosine 5'-phosphate => Xanthosine. Xanthosine 5'-phosphate + H2O <=> Xanthosine + Orthophosphate (R02719, EC 3.1.3.5). Catalysed by 5'/3'-nucleotidase: surE_1, surE_2; 5'-nucleotidase / UDP-sugar diphosphatase: yfkN.
Xanthosine <=> Xanthine. Xanthosine + Orthophosphate <=> Xanthine + alpha-D-Ribose 1-phosphate (R02297, EC 2.4.2.1). Catalysed by purine-nucleoside phosphorylase: punA.
ATP => AMP. ATP + H2O <=> AMP + Diphosphate (R00087, EC 3.6.1.9). Catalysed by nucleoside triphosphate diphosphatase: mazG.
GTP => GMP. GTP + H2O <=> GMP + Diphosphate (R00426, EC 3.6.1.9). Catalysed by nucleoside triphosphate diphosphatase: mazG.
UTP => UMP. UTP + H2O <=> UMP + Diphosphate (R00662, EC 3.6.1.9, 3.6.1.-). Catalysed by nucleoside triphosphate diphosphatase: mazG; nucleoside triphosphate pyrophosphatase: yceF, yhdE.
CTP => CMP. CTP + H2O <=> CMP + Diphosphate (R00515, EC 3.6.1.9, 3.6.1.-). Catalysed by nucleoside triphosphate diphosphatase: mazG; nucleoside triphosphate pyrophosphatase: yceF, yhdE.
XTP => Xanthosine 5'-phosphate. XTP + H2O <=> Xanthosine 5'-phosphate + Diphosphate (R02720, EC 3.6.1.66). Catalysed by XTP/dITP diphosphohydrolase: OHA_1_03585.
dIDP <=> dITP. ATP + dIDP <=> ADP + dITP (R03530, EC 2.7.4.6). Catalysed by nucleoside-diphosphate kinase: ndk.
dITP => 2'-Deoxyinosine 5'-phosphate. dITP + H2O <=> 2'-Deoxyinosine 5'-phosphate + Diphosphate (R03531, EC 3.6.1.66). Catalysed by XTP/dITP diphosphohydrolase: OHA_1_03585.
2'-Deoxyinosine 5'-phosphate => Deoxyinosine. 2'-Deoxyinosine 5'-phosphate + H2O <=> Deoxyinosine + Orthophosphate (R12958, EC 3.1.3.5, 3.1.3.89). Catalysed by 5'/3'-nucleotidase: surE_1, surE_2; 5'-nucleotidase: OHA_1_00606; 5'-nucleotidase / UDP-sugar diphosphatase: yfkN.
Deoxyinosine <=> Hypoxanthine. Deoxyinosine + Orthophosphate <=> Hypoxanthine + 2-Deoxy-D-ribose 1-phosphate (R02748, EC 2.4.2.1). Catalysed by purine-nucleoside phosphorylase: punA.
IDP <=> ITP. ATP + IDP <=> ADP + ITP (R00722, EC 2.7.4.6). Catalysed by nucleoside-diphosphate kinase: ndk.
dAMP <=> dADP. ATP + dAMP <=> ADP + dADP (R01547, EC 2.7.4.3). Catalysed by adenylate kinase: adk.
dAMP => Deoxyadenosine. dAMP + H2O <=> Deoxyadenosine + Orthophosphate (R02088, EC 3.1.3.5, 3.1.3.89). Catalysed by 5'/3'-nucleotidase: surE_1, surE_2; 5'-nucleotidase: OHA_1_00606; 5'-nucleotidase / UDP-sugar diphosphatase: yfkN.
Deoxyadenosine => Deoxyinosine. Deoxyadenosine + H2O <=> Deoxyinosine + Ammonia (R02556, EC 3.5.4.4). Catalysed by adenosine deaminase: add2.
Deoxyadenosine <=> Adenine. Deoxyadenosine + Orthophosphate <=> Adenine + 2-Deoxy-D-ribose 1-phosphate (R02557, EC 2.4.2.1). Catalysed by purine-nucleoside phosphorylase: punA.

Modules complete in this genome
Adenine ribonucleotide biosynthesis, IMP => ADP,ATP (M00049)
Guanine ribonucleotide biosynthesis, IMP => GDP,GTP (M00050)
Pyrimidine ribonucleotide biosynthesis, UMP => UDP/UTP,CDP/CTP (M00052)
Guanine ribonucleotide degradation, GMP => Urate (M00959)
Adenine ribonucleotide degradation, AMP => Urate (M00958)
